# Cardiolipin Biosynthesis CL(18:1(11Z)/18:0/22:5(4Z,7Z,10Z,13Z,16Z)/18:0) (SMP0078723, PW079739)

Organism: Bos taurus
Category: Metabolic

## Reactions and transport
1. NADH + Dihydroxyacetone phosphate + Hydrogen Ion => NAD + Glycerol 3-phosphate; catalysed by Glycerol-3-phosphate dehydrogenase [NAD(+)], cytoplasmic (GPD1)
2. Glycerol 3-phosphate + cis-Vaccenoyl-CoA => Coenzyme A + LPA(18:1(11Z)/0:0); catalysed by Dihydroxyacetone phosphate acyltransferase (GNPAT)
3. Stearoyl-CoA + LPA(18:1(11Z)/0:0) => Coenzyme A + PA(18:1(11Z)/18:0); catalysed by 1-acyl-sn-glycerol-3-phosphate acyltransferase delta (AGPAT4)
4. Transport: PA(18:1(11Z)/18:0) [Mitochondrial Outer Membrane] => PA(18:1(11Z)/18:0) [Mitochondrial Inner Membrane]
5. Cytidine triphosphate + PA(18:1(11Z)/18:0) => CDP-DG(18:1(11Z)/18:0) + Pyrophosphate; catalysed by Phosphatidate cytidylyltransferase 2 (CDS2); EC 2.7.7.41
6. CDP-DG(18:1(11Z)/18:0) + Glycerol 3-phosphate => Cytidine monophosphate + PGP(18:1(11Z)/18:0); catalysed by CDP-diacylglycerol--glycerol-3-phosphate 3-phosphatidyltransferase, mitochondrial (PGS1); EC 2.7.8.5
7. Water + PGP(18:1(11Z)/18:0) => Phosphate + PG(18:1(11Z)/18:0); catalysed by Protein tyrosine phosphatase, mitochondrial 1 (PTPMT1)
8. CDP-DG(22:5(4Z,7Z,10Z,13Z,16Z)/18:0) + PG(18:1(11Z)/18:0) => Cytidine monophosphate + CL(18:1(11Z)/18:0/22:5(4Z,7Z,10Z,13Z,16Z)/18:0); catalysed by CRLS1 protein (CRLS1)

## Linked pathways
Glycolysis via Dihydroxyacetone phosphate

## Proteins
Glycerol-3-phosphate dehydrogenase [NAD(+)], cytoplasmic (GPD1, Q5EA88); Phosphatidate cytidylyltransferase 2 (CDS2, A0JNC1); Dihydroxyacetone phosphate acyltransferase (GNPAT, A4IF87); CDP-diacylglycerol--glycerol-3-phosphate 3-phosphatidyltransferase, mitochondrial (PGS1, Q2KJ28); CRLS1 protein (CRLS1, A5PJS7); Protein tyrosine phosphatase, mitochondrial 1 (PTPMT1, Q2NKZ7); 1-acyl-sn-glycerol-3-phosphate acyltransferase delta (AGPAT4, Q5E9R2)

## Metabolites
CDP-DG(18:1(11Z)/18:0); CDP-DG(22:5(4Z,7Z,10Z,13Z,16Z)/18:0); CL(18:1(11Z)/18:0/22:5(4Z,7Z,10Z,13Z,16Z)/18:0); Coenzyme A; Cytidine monophosphate; Cytidine triphosphate; Dihydroxyacetone phosphate; Glycerol 3-phosphate; Hydrogen Ion; LPA(18:1(11Z)/0:0); NAD; NADH; PA(18:1(11Z)/18:0); PG(18:1(11Z)/18:0); PGP(18:1(11Z)/18:0); Phosphate; Pyrophosphate; Stearoyl-CoA; Water; cis-Vaccenoyl-CoA

## Summary
Cardiolipin (CL) is an important component of the inner mitochondrial membrane where it constitutes about 20% of the total lipid composition. It is essential for the optimal function of numerous enzymes that are involved in mitochondrial energy metabolism. (Wikipedia) Cardiolipin biosynthesis occurs mainly in the mitochondria, but there also exists an alternative synthesis route for CDP-diacylglycerol that takes place in the endoplasmic reticulum. This second route may supplement this pathway. All membrane-localized enzymes are coloured dark green in the image. First, dihydroxyacetone phosphate (or glycerone phosphate) from glycolysis is used by the cytosolic enzyme glycerol-3-phosphate dehydrogenase [NAD(+)] to synthesize sn-glycerol 3-phosphate. Second, the mitochondrial outer membrane enzyme glycerol-3-phosphate acyltransferase esterifies an acyl-group to the sn-1 position of sn-glycerol 3-phosphate to form 1-acyl-sn-glycerol 3-phosphate (lysophosphatidic acid or LPA). Third, the enzyme 1-acyl-sn-glycerol-3-phosphate acyltransferase converts LPA into phosphatidic acid (PA or 1,2-diacyl-sn-glycerol 3-phosphate) by esterifying an acyl-group to the sn-2 position of the glycerol backbone. PA is then transferred to the inner mitochondrial membrane to continue cardiolipin synthesis. Fourth, magnesium-dependent phosphatidate cytidylyltransferase catalyzes the conversion of PA into CDP-diacylglycerol. Fifth, CDP-diacylglycerol--glycerol-3-phosphate 3-phosphatidyltransferase synthesizes phosphatidylglycerophosphate (PGP). Sixth, phosphatidylglycerophosphatase and protein-tyrosine phosphatase dephosphorylates PGP to form phosphatidylglycerol (PG). Last, cardiolipin synthase catalyzes the synthesis of cardiolipin by transferring a phosphatidyl group from a second CDP-diacylglycerol to PG. It requires a divalent metal cation cofactor.